One subsystem of AGORA 1.03 Lactobacillus amylovorus GRL 1112, a genome-scale metabolic model of Lactobacillus amylovorus GRL 1112: 4 reactions and 7 genes.

1. Adenine Phosphoribosyltransferase, EC 2.4.2.7, 2.4.2.8
   Adenine + 5-Phospho-alpha-D-ribose 1-diphosphate => AMP + Diphosphate  (cytosol)
   Genes: g.3001.peg.234 or g.3001.peg.1180

2. Guanine Phosphoribosyltransferase, EC 2.4.2.22, 2.4.2.7, 2.4.2.8
   Guanine + 5-Phospho-alpha-D-ribose 1-diphosphate => GMP + Diphosphate  (cytosol)
   Genes: g.3001.peg.368 or g.3001.peg.1497

3. Hypoxanthine Phosphoribosyltransferase (Hypoxanthine), EC 2.4.2.8
   Hypoxanthine + 5-Phospho-alpha-D-ribose 1-diphosphate => IMP + Diphosphate  (cytosol)
   Genes: g.3001.peg.1497 or g.3001.peg.368

4. uracil phosphoribosyltransferase, EC 2.4.2.9
   5-Phospho-alpha-D-ribose 1-diphosphate + uracil => Diphosphate + UMP  (cytosol)
   Genes: (g.3001.peg.1144 or g.3001.peg.503) and (g.3001.peg.1961 or g.3001.peg.503 or g.3001.peg.1144)

Subsystem: Nucleotide salvage pathway